One subsystem of iML1515_TRBA (SchubertP/DeleteriousGenes), a genome-scale metabolic model of Escherichia coli str. K-12 substr. MG1655: 3761 reactions and 1466 genes (part 23 of 29).
The model file names no subsystems; reactions are grouped by the subsystem or pathway that their identifiers have in BiGG, VMH, KEGG or MetaCyc, so a group may be only a fragment of its pathway.

2864. SUCCtex_iso3_enzyme concentration (µmol)
   macromolecule b1377 (P77747) [outer membrane] + 47.52 fwd efficiency SUCCtex_iso3_enzyme [cytosol] + 47.52 rev efficiency SUCCtex_iso3_enzyme [cytosol] -> 0.377 compartment density for om [outer membrane] + 0.377 compartment density for cell [cell]
   Genes: ompN [b1377]

2865. AMANK_enzyme concentration (µmol)
   2 macromolecule b3222 (P45425) [cytosol] + 23.7917 fwd efficiency AMANK_enzyme [cytosol] -> 0.582 compartment density for c [cytosol] + 0.582 compartment density for cell [cell]
   Genes: nanK [b3222]

2866. ADNK1_enzyme concentration (µmol)
   macromolecule b0474 (P69441) [cytosol] + 24.7738 fwd efficiency ADNK1_enzyme [cytosol] -> 0.214 compartment density for c [cytosol] + 0.214 compartment density for cell [cell]
   Genes: adk [b0474]

2867. CHLt2pp_iso2_enzyme concentration (µmol)
   macromolecule b1801 (P0ABD1) [inner membrane] + 15.84 fwd efficiency CHLt2pp_iso2_enzyme [cytosol] -> 0.481 compartment density for im [inner membrane] + 0.481 compartment density for cell [cell]
   Genes: yeaV [b1801]

2868. HEPT2_enzyme concentration (µmol)
   macromolecule b3620 (P37692) [cytosol] + 78.107 fwd efficiency HEPT2_enzyme [cytosol] -> 0.348 compartment density for c [cytosol] + 0.348 compartment density for cell [cell]
   Genes: waaF [b3620]

2869. SULabcpp_iso2_enzyme concentration (µmol)
   2 macromolecule b2422 (P16676) [inner membrane] + macromolecule b2423 (P0AEB0) [inner membrane] + macromolecule b2424 (P16701) [inner membrane] + 50 macromolecule b2425 (P16700) [inner membrane] + 39.6 fwd efficiency SULabcpp_iso2_enzyme [cytosol] -> 18.198 compartment density for im [inner membrane] + 18.198 compartment density for cell [cell]
   Genes: cysA [b2422] and cysW [b2423] and cysU [b2424] and cysP [b2425]

2870. Kt2pp_iso2_enzyme concentration (µmol)
   macromolecule b1291 (P0AAH4) [inner membrane] + macromolecule b1363 (P23849) [inner membrane] + macromolecule b3290 (P0AGI8) [inner membrane] + 1370.21 fwd efficiency Kt2pp_iso2_enzyme [cytosol] -> 1.273 compartment density for im [inner membrane] + 1.273 compartment density for cell [cell]
   Genes: sapD [b1291] and trkG [b1363] and trkA [b3290]

2871. DALAtex_iso1_enzyme concentration (µmol)
   3 macromolecule b0241 (P02932) [outer membrane] + 110.88 fwd efficiency DALAtex_iso1_enzyme [cytosol] + 110.88 rev efficiency DALAtex_iso1_enzyme [cytosol] -> 1.053 compartment density for om [outer membrane] + 1.053 compartment density for cell [cell]
   Genes: phoE [b0241]

2872. CLPNS120pp_iso2_enzyme concentration (µmol)
   macromolecule b1249 (P0A6H8) [periplasm] + 11.3731 fwd efficiency CLPNS120pp_iso2_enzyme [cytosol] + 11.3731 rev efficiency CLPNS120pp_iso2_enzyme [cytosol] -> 0.486 compartment density for p [periplasm] + 0.486 compartment density for cell [cell]
   Genes: clsA [b1249]

2873. AGM4PApp_iso2_enzyme concentration (µmol)
   macromolecule b2435 (P36548) [periplasm] + 13.4957 fwd efficiency AGM4PApp_iso2_enzyme [cytosol] -> 0.289 compartment density for p [periplasm] + 0.289 compartment density for cell [cell]
   Genes: amiA [b2435]

2874. PHEtex_iso3_enzyme concentration (µmol)
   macromolecule b1377 (P77747) [outer membrane] + 47.52 fwd efficiency PHEtex_iso3_enzyme [cytosol] + 47.52 rev efficiency PHEtex_iso3_enzyme [cytosol] -> 0.377 compartment density for om [outer membrane] + 0.377 compartment density for cell [cell]
   Genes: ompN [b1377]

2875. NACtex_iso4_enzyme concentration (µmol)
   3 macromolecule b2215 (P06996) [outer membrane] + 435.6 fwd efficiency NACtex_iso4_enzyme [cytosol] + 435.6 rev efficiency NACtex_iso4_enzyme [cytosol] -> 1.101 compartment density for om [outer membrane] + 1.101 compartment density for cell [cell]
   Genes: ompC [b2215]

2876. ARGSL_enzyme concentration (µmol)
   macromolecule b3960 (P11447) [cytosol] + 15.3183 fwd efficiency ARGSL_enzyme [cytosol] + 13.7865 rev efficiency ARGSL_enzyme [cytosol] -> 0.457 compartment density for c [cytosol] + 0.457 compartment density for cell [cell]
   Genes: argH [b3960]

2877. MLDEP2pp_enzyme concentration (µmol)
   2 macromolecule b2328 (P0C0T5) [periplasm] + 101.471 fwd efficiency MLDEP2pp_enzyme [cytosol] -> 0.548 compartment density for p [periplasm] + 0.548 compartment density for cell [cell]
   Genes: mepA [b2328]

2878. NTP3_iso7_enzyme concentration (µmol)
   macromolecule b4352 (P24203) [cytosol] + 11.3256 fwd efficiency NTP3_iso7_enzyme [cytosol] -> 0.318 compartment density for c [cytosol] + 0.318 compartment density for cell [cell]
   Genes: yjiA [b4352]

2879. CUtex_iso3_enzyme concentration (µmol)
   macromolecule b1377 (P77747) [outer membrane] + 47.52 rev efficiency CUtex_iso3_enzyme [cytosol] -> 0.377 compartment density for om [outer membrane] + 0.377 compartment density for cell [cell]
   Genes: ompN [b1377]

2880. CA2tex_iso3_enzyme concentration (µmol)
   macromolecule b1377 (P77747) [outer membrane] + 98.1818 fwd efficiency CA2tex_iso3_enzyme [cytosol] + 47.52 rev efficiency CA2tex_iso3_enzyme [cytosol] -> 0.377 compartment density for om [outer membrane] + 0.377 compartment density for cell [cell]
   Genes: ompN [b1377]

2881. LYSTRS_iso1_enzyme concentration (µmol)
   macromolecule b2890 (P0A8N3) [cytosol] + 19.8 fwd efficiency LYSTRS_iso1_enzyme [cytosol] -> 0.505 compartment density for c [cytosol] + 0.505 compartment density for cell [cell]
   Genes: lysS [b2890]

2882. A5PISO_iso1_enzyme concentration (µmol)
   4 macromolecule b2708 (P17115) [cytosol] + 122.491 fwd efficiency A5PISO_iso1_enzyme [cytosol] + 122.491 rev efficiency A5PISO_iso1_enzyme [cytosol] -> 1.284 compartment density for c [cytosol] + 1.284 compartment density for cell [cell]
   Genes: gutQ [b2708]

2883. ADNt2pp_copy2_enzyme concentration (µmol)
   macromolecule b2406 (P45562) [inner membrane] + 15.84 fwd efficiency ADNt2pp_copy2_enzyme [cytosol] + 15.84 rev efficiency ADNt2pp_copy2_enzyme [cytosol] -> 0.418 compartment density for im [inner membrane] + 0.418 compartment density for cell [cell]
   Genes: xapB [b2406]

2884. FMNtex_iso2_enzyme concentration (µmol)
   3 macromolecule b0929 (P02931) [outer membrane] + 435.6 fwd efficiency FMNtex_iso2_enzyme [cytosol] + 435.6 rev efficiency FMNtex_iso2_enzyme [cytosol] -> 1.086 compartment density for om [outer membrane] + 1.086 compartment density for cell [cell]
   Genes: ompF [b0929]

2885. 3CMPtex_iso4_enzyme concentration (µmol)
   3 macromolecule b2215 (P06996) [outer membrane] + 435.6 fwd efficiency 3CMPtex_iso4_enzyme [cytosol] + 435.6 rev efficiency 3CMPtex_iso4_enzyme [cytosol] -> 1.101 compartment density for om [outer membrane] + 1.101 compartment density for cell [cell]
   Genes: ompC [b2215]

2886. GTHOXtex_iso2_enzyme concentration (µmol)
   3 macromolecule b0929 (P02931) [outer membrane] + 435.6 fwd efficiency GTHOXtex_iso2_enzyme [cytosol] + 435.6 rev efficiency GTHOXtex_iso2_enzyme [cytosol] -> 1.086 compartment density for om [outer membrane] + 1.086 compartment density for cell [cell]
   Genes: ompF [b0929]

2887. DALAtex_iso3_enzyme concentration (µmol)
   macromolecule b1377 (P77747) [outer membrane] + 47.52 fwd efficiency DALAtex_iso3_enzyme [cytosol] + 47.52 rev efficiency DALAtex_iso3_enzyme [cytosol] -> 0.377 compartment density for om [outer membrane] + 0.377 compartment density for cell [cell]
   Genes: ompN [b1377]

2888. FLDR2_enzyme concentration (µmol)
   macromolecule b3924 (P28861) [cytosol] + 1.93912 fwd efficiency FLDR2_enzyme [cytosol] -> 0.248 compartment density for c [cytosol] + 0.248 compartment density for cell [cell]
   Genes: fpr [b3924]

2889. SERD_L_iso1_enzyme concentration (µmol)
   macromolecule b1814 (P16095) [cytosol] + 126.34 fwd efficiency SERD_L_iso1_enzyme [cytosol] -> 0.454 compartment density for c [cytosol] + 0.454 compartment density for cell [cell]
   Genes: sdaA [b1814]

2890. ECOAH6_iso1_enzyme concentration (µmol)
   macromolecule b2341 (P77399) [cytosol] + 15.539 fwd efficiency ECOAH6_iso1_enzyme [cytosol] + 15.539 rev efficiency ECOAH6_iso1_enzyme [cytosol] -> 0.714 compartment density for c [cytosol] + 0.714 compartment density for cell [cell]
   Genes: fadJ [b2341]

2891. METDtex_iso2_enzyme concentration (µmol)
   3 macromolecule b0929 (P02931) [outer membrane] + 586.08 fwd efficiency METDtex_iso2_enzyme [cytosol] + 586.08 rev efficiency METDtex_iso2_enzyme [cytosol] -> 1.086 compartment density for om [outer membrane] + 1.086 compartment density for cell [cell]
   Genes: ompF [b0929]

2892. HKNDDH_enzyme concentration (µmol)
   2 macromolecule b0349 (P77044) [cytosol] + 78.2179 fwd efficiency HKNDDH_enzyme [cytosol] -> 0.576 compartment density for c [cytosol] + 0.576 compartment density for cell [cell]
   Genes: mhpC [b0349]

2893. TUNGStex_iso3_enzyme concentration (µmol)
   macromolecule b1377 (P77747) [outer membrane] + 98.1818 fwd efficiency TUNGStex_iso3_enzyme [cytosol] + 47.52 rev efficiency TUNGStex_iso3_enzyme [cytosol] -> 0.377 compartment density for om [outer membrane] + 0.377 compartment density for cell [cell]
   Genes: ompN [b1377]

2894. GLYCLTt4pp_enzyme concentration (µmol)
   2 macromolecule b4067 (P32705) [inner membrane] + 15.84 fwd efficiency GLYCLTt4pp_enzyme [cytosol] -> 1.098 compartment density for im [inner membrane] + 1.098 compartment density for cell [cell]
   Genes: actP [b4067]

2895. NTPP8_iso1_enzyme concentration (µmol)
   2 macromolecule b2781 (P0AEY3) [cytosol] + 13.0838 fwd efficiency NTPP8_iso1_enzyme [cytosol] -> 0.526 compartment density for c [cytosol] + 0.526 compartment density for cell [cell]
   Genes: mazG [b2781]

2896. UDPGALPpp_enzyme concentration (µmol)
   macromolecule b0480 (P07024) [periplasm] + 131.377 fwd efficiency UDPGALPpp_enzyme [cytosol] -> 0.55 compartment density for p [periplasm] + 0.55 compartment density for cell [cell]
   Genes: ushA [b0480]

2897. TRE6PS_enzyme concentration (µmol)
   macromolecule b1896 (P31677) [cytosol] + 5.67072 fwd efficiency TRE6PS_enzyme [cytosol] -> 0.474 compartment density for c [cytosol] + 0.474 compartment density for cell [cell]
   Genes: otsA [b1896]

2898. THRD_L_iso2_enzyme concentration (µmol)
   4 macromolecule b3772 (P04968) [cytosol] + 1241.08 fwd efficiency THRD_L_iso2_enzyme [cytosol] -> 2.056 compartment density for c [cytosol] + 2.056 compartment density for cell [cell]
   Genes: ilvA [b3772]

2899. URIH_iso1_enzyme concentration (µmol)
   macromolecule b0030 (P22564) [cytosol] + 10.7395 fwd efficiency URIH_iso1_enzyme [cytosol] -> 0.304 compartment density for c [cytosol] + 0.304 compartment density for cell [cell]
   Genes: rihC [b0030]

2900. FE2tex_iso4_enzyme concentration (µmol)
   3 macromolecule b2215 (P06996) [outer membrane] + 435.6 fwd efficiency FE2tex_iso4_enzyme [cytosol] + 435.6 rev efficiency FE2tex_iso4_enzyme [cytosol] -> 1.101 compartment density for om [outer membrane] + 1.101 compartment density for cell [cell]
   Genes: ompC [b2215]

2901. DASYN180_enzyme concentration (µmol)
   macromolecule b0175 (P0ABG1) [cytosol] + 2.6136 fwd efficiency DASYN180_enzyme [cytosol] -> 0.285 compartment density for c [cytosol] + 0.285 compartment density for cell [cell]
   Genes: cdsA [b0175]

2902. METDabcpp_enzyme concentration (µmol)
   50 macromolecule b0197 (P28635) [inner membrane] + 2 macromolecule b0198 (P31547) [inner membrane] + 2 macromolecule b0199 (P30750) [inner membrane] + 39.6 fwd efficiency METDabcpp_enzyme [cytosol] -> 14.67 compartment density for im [inner membrane] + 14.67 compartment density for cell [cell]
   Genes: metQ [b0197] and metI [b0198] and metN [b0199]

2903. EAR121x_enzyme concentration (µmol)
   4 macromolecule b1288 (P0AEK4) [cytosol] + 289.932 fwd efficiency EAR121x_enzyme [cytosol] -> 1.048 compartment density for c [cytosol] + 1.048 compartment density for cell [cell]
   Genes: fabI [b1288]

2904. CYTBDpp_iso2_enzyme concentration (µmol)
   macromolecule b0978 (P26459) [inner membrane] + macromolecule b0979 (P26458) [inner membrane] + 15.84 fwd efficiency CYTBDpp_iso2_enzyme [cytosol] -> 0.892 compartment density for im [inner membrane] + 0.892 compartment density for cell [cell]
   Genes: appC [b0978] and appB [b0979]

2905. MNtex_iso3_enzyme concentration (µmol)
   macromolecule b1377 (P77747) [outer membrane] + 98.1818 fwd efficiency MNtex_iso3_enzyme [cytosol] + 47.52 rev efficiency MNtex_iso3_enzyme [cytosol] -> 0.377 compartment density for om [outer membrane] + 0.377 compartment density for cell [cell]
   Genes: ompN [b1377]

2906. LPLIPAL1E161pp_enzyme concentration (µmol)
   4 macromolecule b0494 (P0ADA1) [periplasm] + 589.375 fwd efficiency LPLIPAL1E161pp_enzyme [cytosol] -> 0.832 compartment density for p [periplasm] + 0.832 compartment density for cell [cell]
   Genes: tesA [b0494]

2907. MLTGY1pp_iso3_enzyme concentration (µmol)
   macromolecule b1193 (P0C960) [periplasm] + 4.41936 fwd efficiency MLTGY1pp_iso3_enzyme [cytosol] -> 0.203 compartment density for p [periplasm] + 0.203 compartment density for cell [cell]
   Genes: emtA [b1193]

2908. DASYN141_enzyme concentration (µmol)
   macromolecule b0175 (P0ABG1) [cytosol] + 2.6136 fwd efficiency DASYN141_enzyme [cytosol] -> 0.285 compartment density for c [cytosol] + 0.285 compartment density for cell [cell]
   Genes: cdsA [b0175]

2909. XYLUtex_iso4_enzyme concentration (µmol)
   3 macromolecule b2215 (P06996) [outer membrane] + 609.84 fwd efficiency XYLUtex_iso4_enzyme [cytosol] + 609.84 rev efficiency XYLUtex_iso4_enzyme [cytosol] -> 1.101 compartment density for om [outer membrane] + 1.101 compartment density for cell [cell]
   Genes: ompC [b2215]

2910. ACGAtex_iso3_enzyme concentration (µmol)
   macromolecule b1377 (P77747) [outer membrane] + 47.52 fwd efficiency ACGAtex_iso3_enzyme [cytosol] + 47.52 rev efficiency ACGAtex_iso3_enzyme [cytosol] -> 0.377 compartment density for om [outer membrane] + 0.377 compartment density for cell [cell]
   Genes: ompN [b1377]

2911. URIK1_enzyme concentration (µmol)
   macromolecule b2066 (P0A8F4) [cytosol] + 5.17968 fwd efficiency URIK1_enzyme [cytosol] -> 0.213 compartment density for c [cytosol] + 0.213 compartment density for cell [cell]
   Genes: udk [b2066]

2912. RMNtex_iso3_enzyme concentration (µmol)
   macromolecule b1377 (P77747) [outer membrane] + 47.52 fwd efficiency RMNtex_iso3_enzyme [cytosol] + 47.52 rev efficiency RMNtex_iso3_enzyme [cytosol] -> 0.377 compartment density for om [outer membrane] + 0.377 compartment density for cell [cell]
   Genes: ompN [b1377]

2913. FACOAE181_enzyme concentration (µmol)
   4 macromolecule b0452 (P0AGG2) [cytosol] + 94.0262 fwd efficiency FACOAE181_enzyme [cytosol] -> 1.144 compartment density for c [cytosol] + 1.144 compartment density for cell [cell]
   Genes: tesB [b0452]

2914. CBIuabcpp_enzyme concentration (µmol)
   50 macromolecule b0158 (P37028) [inner membrane] + 2 macromolecule b1709 (P06611) [inner membrane] + 2 macromolecule b1711 (P06609) [inner membrane] + 39.6 fwd efficiency CBIuabcpp_enzyme [cytosol] -> 14.45 compartment density for im [inner membrane] + 14.45 compartment density for cell [cell]
   Genes: btuF [b0158] and btuD [b1709] and btuC [b1711]

2915. AMALT3_enzyme concentration (µmol)
   macromolecule b3416 (P15977) [cytosol] + 279.117 fwd efficiency AMALT3_enzyme [cytosol] -> 0.694 compartment density for c [cytosol] + 0.694 compartment density for cell [cell]
   Genes: malQ [b3416]

2916. CMPtex_iso2_enzyme concentration (µmol)
   3 macromolecule b0929 (P02931) [outer membrane] + 435.6 fwd efficiency CMPtex_iso2_enzyme [cytosol] + 435.6 rev efficiency CMPtex_iso2_enzyme [cytosol] -> 1.086 compartment density for om [outer membrane] + 1.086 compartment density for cell [cell]
   Genes: ompF [b0929]

2917. PLIPA2G160pp_enzyme concentration (µmol)
   2 macromolecule b3821 (P0A921) [periplasm] + 232.373 fwd efficiency PLIPA2G160pp_enzyme [cytosol] -> 0.578 compartment density for p [periplasm] + 0.578 compartment density for cell [cell]
   Genes: pldA [b3821]

2918. GLYCLTtex_iso1_enzyme concentration (µmol)
   3 macromolecule b0241 (P02932) [outer membrane] + 110.88 fwd efficiency GLYCLTtex_iso1_enzyme [cytosol] + 110.88 rev efficiency GLYCLTtex_iso1_enzyme [cytosol] -> 1.053 compartment density for om [outer membrane] + 1.053 compartment density for cell [cell]
   Genes: phoE [b0241]

2919. SDPTA_iso2_enzyme concentration (µmol)
   macromolecule b1302 (P50457) [cytosol] + 17.0706 fwd efficiency SDPTA_iso2_enzyme [cytosol] + 17.0706 rev efficiency SDPTA_iso2_enzyme [cytosol] -> 0.421 compartment density for c [cytosol] + 0.421 compartment density for cell [cell]
   Genes: puuE [b1302]

2920. ACPPAT161_enzyme concentration (µmol)
   macromolecule b1090 (P27247) [cytosol] + 50.688 fwd efficiency ACPPAT161_enzyme [cytosol] -> 0.356 compartment density for c [cytosol] + 0.356 compartment density for cell [cell]
   Genes: plsX [b1090]

2921. PHETA1_iso1_enzyme concentration (µmol)
   2 macromolecule b0928 (P00509) [cytosol] + 125.125 fwd efficiency PHETA1_iso1_enzyme [cytosol] + 139.027 rev efficiency PHETA1_iso1_enzyme [cytosol] -> 0.792 compartment density for c [cytosol] + 0.792 compartment density for cell [cell]
   Genes: aspC [b0928]

2922. FUMt2_3pp_iso1_enzyme concentration (µmol)
   macromolecule b0621 (P0ABP3) [inner membrane] + 15.84 fwd efficiency FUMt2_3pp_iso1_enzyme [cytosol] -> 0.461 compartment density for im [inner membrane] + 0.461 compartment density for cell [cell]
   Genes: dcuC [b0621]

2923. PUNP6_iso1_enzyme concentration (µmol)
   6 macromolecule b2407 (P45563) [cytosol] + 388.428 fwd efficiency PUNP6_iso1_enzyme [cytosol] + 388.428 rev efficiency PUNP6_iso1_enzyme [cytosol] -> 1.662 compartment density for c [cytosol] + 1.662 compartment density for cell [cell]
   Genes: xapA [b2407]

2924. DURIt2pp_iso2_enzyme concentration (µmol)
   macromolecule b2964 (P0AFF4) [inner membrane] + 15.84 fwd efficiency DURIt2pp_iso2_enzyme [cytosol] -> 0.418 compartment density for im [inner membrane] + 0.418 compartment density for cell [cell]
   Genes: nupG [b2964]

2925. 3OAS141_enzyme concentration (µmol)
   2 macromolecule b2323 (P0A953) [cytosol] + 50.3384 fwd efficiency 3OAS141_enzyme [cytosol] -> 0.812 compartment density for c [cytosol] + 0.812 compartment density for cell [cell]
   Genes: fabB [b2323]

2926. PSD120_enzyme concentration (µmol)
   4 macromolecule b4160 (P0A8K1) [cytosol] + 26.4211 fwd efficiency PSD120_enzyme [cytosol] -> 1.288 compartment density for c [cytosol] + 1.288 compartment density for cell [cell]
   Genes: psd [b4160]

2927. MCTP1Bpp_iso2_enzyme concentration (µmol)
   macromolecule b1678 (P76193) [periplasm] + 27.625 fwd efficiency MCTP1Bpp_iso2_enzyme [cytosol] -> 0.334 compartment density for p [periplasm] + 0.334 compartment density for cell [cell]
   Genes: ldtE [b1678]

2928. THMabcpp_enzyme concentration (µmol)
   2 macromolecule b0066 (P31548) [inner membrane] + 2 macromolecule b0067 (P31549) [inner membrane] + 50 macromolecule b0068 (P31550) [inner membrane] + 39.6 fwd efficiency THMabcpp_enzyme [cytosol] -> 17.886 compartment density for im [inner membrane] + 17.886 compartment density for cell [cell]
   Genes: thiQ [b0066] and thiP [b0067] and thiB [b0068]

2929. DURADx_enzyme concentration (µmol)
   2 macromolecule b2146 (P76440) [cytosol] + 2 macromolecule b2147 (P25889) [cytosol] + 45.4608 fwd efficiency DURADx_enzyme [cytosol] + 45.4608 rev efficiency DURADx_enzyme [cytosol] -> 1.646 compartment density for c [cytosol] + 1.646 compartment density for cell [cell]
   Genes: preT [b2146] and preA [b2147]

2930. HOMt2pp_iso1_enzyme concentration (µmol)
   macromolecule b0813 (P0AA67) [inner membrane] + 15.84 fwd efficiency HOMt2pp_iso1_enzyme [cytosol] -> 0.295 compartment density for im [inner membrane] + 0.295 compartment density for cell [cell]
   Genes: rhtA [b0813]

2931. DCMPtex_iso1_enzyme concentration (µmol)
   3 macromolecule b0241 (P02932) [outer membrane] + 110.88 fwd efficiency DCMPtex_iso1_enzyme [cytosol] + 110.88 rev efficiency DCMPtex_iso1_enzyme [cytosol] -> 1.053 compartment density for om [outer membrane] + 1.053 compartment density for cell [cell]
   Genes: phoE [b0241]

2932. 3PEPTabcpp_iso2_enzyme concentration (µmol)
   macromolecule b1244 (P0AFH2) [inner membrane] + macromolecule b1245 (P0AFH6) [inner membrane] + macromolecule b1246 (P76027) [inner membrane] + macromolecule b1247 (P77737) [inner membrane] + 50 macromolecule b1329 (P77348) [inner membrane] + 39.6 fwd efficiency 3PEPTabcpp_iso2_enzyme [cytosol] -> 28.129 compartment density for im [inner membrane] + 28.129 compartment density for cell [cell]
   Genes: oppB [b1244] and oppC [b1245] and oppD [b1246] and oppF [b1247] and mppA [b1329]

2933. FBP_iso2_enzyme concentration (µmol)
   macromolecule b3697 (P0A8Y5) [cytosol] + 23.3482 fwd efficiency FBP_iso2_enzyme [cytosol] -> 0.27 compartment density for c [cytosol] + 0.27 compartment density for cell [cell]
   Genes: yidA [b3697]

2934. TMDPP_enzyme concentration (µmol)
   2 macromolecule b4382 (P07650) [cytosol] + 125.77 fwd efficiency TMDPP_enzyme [cytosol] + 125.77 rev efficiency TMDPP_enzyme [cytosol] -> 0.88 compartment density for c [cytosol] + 0.88 compartment density for cell [cell]
   Genes: deoA [b4382]

2935. GLYCLTt2rpp_iso1_enzyme concentration (µmol)
   macromolecule b2975 (Q46839) [inner membrane] + 15.84 fwd efficiency GLYCLTt2rpp_iso1_enzyme [cytosol] + 15.84 rev efficiency GLYCLTt2rpp_iso1_enzyme [cytosol] -> 0.56 compartment density for im [inner membrane] + 0.56 compartment density for cell [cell]
   Genes: glcA [b2975]

2936. ACGAL1Ptex_iso2_enzyme concentration (µmol)
   3 macromolecule b0929 (P02931) [outer membrane] + 435.6 fwd efficiency ACGAL1Ptex_iso2_enzyme [cytosol] + 435.6 rev efficiency ACGAL1Ptex_iso2_enzyme [cytosol] -> 1.086 compartment density for om [outer membrane] + 1.086 compartment density for cell [cell]
   Genes: ompF [b0929]

2937. GLCtex_copy2_iso4_enzyme concentration (µmol)
   3 macromolecule b2215 (P06996) [outer membrane] + 609.84 fwd efficiency GLCtex_copy2_iso4_enzyme [cytosol] + 609.84 rev efficiency GLCtex_copy2_iso4_enzyme [cytosol] -> 1.101 compartment density for om [outer membrane] + 1.101 compartment density for cell [cell]
   Genes: ompC [b2215]

2938. UDCPDPpp_iso1_enzyme concentration (µmol)
   macromolecule b0841 (P75806) [cytosol] + 8.69616 fwd efficiency UDCPDPpp_iso1_enzyme [cytosol] -> 0.198 compartment density for c [cytosol] + 0.198 compartment density for cell [cell]
   Genes: ybjG [b0841]

2939. MLTGY3pp_iso5_enzyme concentration (µmol)
   macromolecule b2701 (P41052) [periplasm] + 8.25264 fwd efficiency MLTGY3pp_iso5_enzyme [cytosol] -> 0.361 compartment density for p [periplasm] + 0.361 compartment density for cell [cell]
   Genes: mltB [b2701]

2940. MCITS_enzyme concentration (µmol)
   2 macromolecule b0333 (P31660) [cytosol] + 45.2074 fwd efficiency MCITS_enzyme [cytosol] -> 0.778 compartment density for c [cytosol] + 0.778 compartment density for cell [cell]
   Genes: prpC [b0333]

2941. MALTTTRabcpp_enzyme concentration (µmol)
   macromolecule b4032 (P68183) [inner membrane] + macromolecule b4033 (P02916) [inner membrane] + 50 macromolecule b4034 (P0AEX9) [inner membrane] + 2 macromolecule b4035 (P68187) [inner membrane] + 39.6 fwd efficiency MALTTTRabcpp_enzyme [cytosol] -> 21.352 compartment density for im [inner membrane] + 21.352 compartment density for cell [cell]
   Genes: malG [b4032] and malF [b4033] and malE [b4034] and malK [b4035]

2942. NO2tex_iso4_enzyme concentration (µmol)
   3 macromolecule b2215 (P06996) [outer membrane] + 435.6 fwd efficiency NO2tex_iso4_enzyme [cytosol] + 435.6 rev efficiency NO2tex_iso4_enzyme [cytosol] -> 1.101 compartment density for om [outer membrane] + 1.101 compartment density for cell [cell]
   Genes: ompC [b2215]

2943. TMAOtex_iso3_enzyme concentration (µmol)
   macromolecule b1377 (P77747) [outer membrane] + 47.52 rev efficiency TMAOtex_iso3_enzyme [cytosol] -> 0.377 compartment density for om [outer membrane] + 0.377 compartment density for cell [cell]
   Genes: ompN [b1377]

2944. PLIPA1A161pp_enzyme concentration (µmol)
   2 macromolecule b3821 (P0A921) [periplasm] + 232.373 fwd efficiency PLIPA1A161pp_enzyme [cytosol] -> 0.578 compartment density for p [periplasm] + 0.578 compartment density for cell [cell]
   Genes: pldA [b3821]

2945. UACGAMtex_iso4_enzyme concentration (µmol)
   3 macromolecule b2215 (P06996) [outer membrane] + 435.6 fwd efficiency UACGAMtex_iso4_enzyme [cytosol] + 435.6 rev efficiency UACGAMtex_iso4_enzyme [cytosol] -> 1.101 compartment density for om [outer membrane] + 1.101 compartment density for cell [cell]
   Genes: ompC [b2215]

2946. CS1tex_iso1_enzyme concentration (µmol)
   3 macromolecule b0241 (P02932) [outer membrane] + 110.88 rev efficiency CS1tex_iso1_enzyme [cytosol] -> 1.053 compartment density for om [outer membrane] + 1.053 compartment density for cell [cell]
   Genes: phoE [b0241]

2947. FRULYStex_iso2_enzyme concentration (µmol)
   3 macromolecule b0929 (P02931) [outer membrane] + 435.6 fwd efficiency FRULYStex_iso2_enzyme [cytosol] + 435.6 rev efficiency FRULYStex_iso2_enzyme [cytosol] -> 1.086 compartment density for om [outer membrane] + 1.086 compartment density for cell [cell]
   Genes: ompF [b0929]

2948. DDGLK_enzyme concentration (µmol)
   macromolecule b3526 (P37647) [cytosol] + 13.4006 fwd efficiency DDGLK_enzyme [cytosol] -> 0.309 compartment density for c [cytosol] + 0.309 compartment density for cell [cell]
   Genes: kdgK [b3526]

2949. PPPNtex_iso3_enzyme concentration (µmol)
   macromolecule b1377 (P77747) [outer membrane] + 47.52 fwd efficiency PPPNtex_iso3_enzyme [cytosol] + 47.52 rev efficiency PPPNtex_iso3_enzyme [cytosol] -> 0.377 compartment density for om [outer membrane] + 0.377 compartment density for cell [cell]
   Genes: ompN [b1377]

2950. XYLtex_iso2_enzyme concentration (µmol)
   3 macromolecule b0929 (P02931) [outer membrane] + 586.08 fwd efficiency XYLtex_iso2_enzyme [cytosol] + 586.08 rev efficiency XYLtex_iso2_enzyme [cytosol] -> 1.086 compartment density for om [outer membrane] + 1.086 compartment density for cell [cell]
   Genes: ompF [b0929]

2951. MLDCP1App_iso4_enzyme concentration (µmol)
   macromolecule b1678 (P76193) [periplasm] + 27.625 fwd efficiency MLDCP1App_iso4_enzyme [cytosol] -> 0.334 compartment density for p [periplasm] + 0.334 compartment density for cell [cell]
   Genes: ldtE [b1678]

2952. ASNN_iso1_enzyme concentration (µmol)
   macromolecule b0828 (P37595) [cytosol] + 65.5459 fwd efficiency ASNN_iso1_enzyme [cytosol] -> 0.321 compartment density for c [cytosol] + 0.321 compartment density for cell [cell]
   Genes: iaaA [b0828]

2953. ASNN_iso2_enzyme concentration (µmol)
   4 macromolecule b1767 (P0A962) [cytosol] + 254.327 fwd efficiency ASNN_iso2_enzyme [cytosol] -> 1.352 compartment density for c [cytosol] + 1.352 compartment density for cell [cell]
   Genes: ansA [b1767]

2954. MAN6Ptex_iso2_enzyme concentration (µmol)
   3 macromolecule b0929 (P02931) [outer membrane] + 435.6 fwd efficiency MAN6Ptex_iso2_enzyme [cytosol] + 435.6 rev efficiency MAN6Ptex_iso2_enzyme [cytosol] -> 1.086 compartment density for om [outer membrane] + 1.086 compartment density for cell [cell]
   Genes: ompF [b0929]

2955. ICL_enzyme concentration (µmol)
   4 macromolecule b4015 (P0A9G6) [cytosol] + 198.887 fwd efficiency ICL_enzyme [cytosol] -> 1.736 compartment density for c [cytosol] + 1.736 compartment density for cell [cell]
   Genes: aceA [b4015]

2956. LIPACabcpp_enzyme concentration (µmol)
   2 macromolecule b0914 (P60752) [inner membrane] + 39.6 fwd efficiency LIPACabcpp_enzyme [cytosol] -> 1.164 compartment density for im [inner membrane] + 1.164 compartment density for cell [cell]
   Genes: msbA [b0914]

2957. EAR121y_enzyme concentration (µmol)
   4 macromolecule b1288 (P0AEK4) [cytosol] + 84.0787 fwd efficiency EAR121y_enzyme [cytosol] -> 1.048 compartment density for c [cytosol] + 1.048 compartment density for cell [cell]
   Genes: fabI [b1288]

2958. APH161_enzyme concentration (µmol)
   macromolecule b0968 (P0AB65) [cytosol] + 70.5989 fwd efficiency APH161_enzyme [cytosol] -> 0.092 compartment density for c [cytosol] + 0.092 compartment density for cell [cell]
   Genes: yccX [b0968]

2959. ACANTHAT_enzyme concentration (µmol)
   2 macromolecule b1463 (P77567) [cytosol] + 36.7805 fwd efficiency ACANTHAT_enzyme [cytosol] -> 0.562 compartment density for c [cytosol] + 0.562 compartment density for cell [cell]
   Genes: nhoA [b1463]

2960. CYSItex_iso3_enzyme concentration (µmol)
   macromolecule b1377 (P77747) [outer membrane] + 47.52 fwd efficiency CYSItex_iso3_enzyme [cytosol] + 47.52 rev efficiency CYSItex_iso3_enzyme [cytosol] -> 0.377 compartment density for om [outer membrane] + 0.377 compartment density for cell [cell]
   Genes: ompN [b1377]

2961. HPPPNtex_iso3_enzyme concentration (µmol)
   macromolecule b1377 (P77747) [outer membrane] + 47.52 fwd efficiency HPPPNtex_iso3_enzyme [cytosol] + 47.52 rev efficiency HPPPNtex_iso3_enzyme [cytosol] -> 0.377 compartment density for om [outer membrane] + 0.377 compartment density for cell [cell]
   Genes: ompN [b1377]

2962. ARBTptspp_iso1_enzyme concentration (µmol)
   9 macromolecule b2415 (P0AA04) [cytosol] + 4 macromolecule b2416 (P08839) [cytosol] + 2 macromolecule b2715 (P24241) [inner membrane] + 158.4 fwd efficiency ARBTptspp_iso1_enzyme [cytosol] -> 3.065 compartment density for c [cytosol] + 4.035 compartment density for cell [cell] + 0.97 compartment density for im [inner membrane]
   Genes: ptsH [b2415] and ptsI [b2416] and ascF [b2715]

2963. MLDCP1App_iso1_enzyme concentration (µmol)
   macromolecule b0819 (P0AAX8) [periplasm] + 57.9586 fwd efficiency MLDCP1App_iso1_enzyme [cytosol] -> 0.306 compartment density for p [periplasm] + 0.306 compartment density for cell [cell]
   Genes: ldtB [b0819]

2964. AP5AH_enzyme concentration (µmol)
   macromolecule b0049 (P05637) [cytosol] + 2.36016 fwd efficiency AP5AH_enzyme [cytosol] -> 0.28 compartment density for c [cytosol] + 0.28 compartment density for cell [cell]
   Genes: apaH [b0049]

2965. AI2abcpp_enzyme concentration (µmol)
   2 macromolecule b1513 (P77257) [inner membrane] + macromolecule b1514 (P77672) [inner membrane] + macromolecule b1515 (P0AFS1) [inner membrane] + 50 macromolecule b1516 (P76142) [inner membrane] + 39.6 fwd efficiency AI2abcpp_enzyme [cytosol] -> 18.694 compartment density for im [inner membrane] + 18.694 compartment density for cell [cell]
   Genes: lsrA [b1513] and lsrC [b1514] and lsrD [b1515] and lsrB [b1516]

2966. AGPAT120_enzyme concentration (µmol)
   macromolecule b3018 (P26647) [cytosol] + 16.1885 fwd efficiency AGPAT120_enzyme [cytosol] -> 0.245 compartment density for c [cytosol] + 0.245 compartment density for cell [cell]
   Genes: plsC [b3018]

2967. CYTBD2pp_enzyme concentration (µmol)
   macromolecule b0978 (P26459) [inner membrane] + macromolecule b0979 (P26458) [inner membrane] + 15.84 fwd efficiency CYTBD2pp_enzyme [cytosol] -> 0.892 compartment density for im [inner membrane] + 0.892 compartment density for cell [cell]
   Genes: appC [b0978] and appB [b0979]

2968. LCTStpp_enzyme concentration (µmol)
   macromolecule b0343 (P02920) [inner membrane] + 15.84 fwd efficiency LCTStpp_enzyme [cytosol] -> 0.417 compartment density for im [inner membrane] + 0.417 compartment density for cell [cell]
   Genes: lacY [b0343]

2969. 3NTD7pp_iso1_enzyme concentration (µmol)
   2 macromolecule b0383 (P00634) [periplasm] + 159.667 fwd efficiency 3NTD7pp_iso1_enzyme [cytosol] -> 0.942 compartment density for p [periplasm] + 0.942 compartment density for cell [cell]
   Genes: phoA [b0383]

2970. DIMPtex_iso2_enzyme concentration (µmol)
   3 macromolecule b0929 (P02931) [outer membrane] + 435.6 fwd efficiency DIMPtex_iso2_enzyme [cytosol] + 435.6 rev efficiency DIMPtex_iso2_enzyme [cytosol] -> 1.086 compartment density for om [outer membrane] + 1.086 compartment density for cell [cell]
   Genes: ompF [b0929]

2971. 23CCMPtex_iso1_enzyme concentration (µmol)
   3 macromolecule b0241 (P02932) [outer membrane] + 110.88 fwd efficiency 23CCMPtex_iso1_enzyme [cytosol] + 110.88 rev efficiency 23CCMPtex_iso1_enzyme [cytosol] -> 1.053 compartment density for om [outer membrane] + 1.053 compartment density for cell [cell]
   Genes: phoE [b0241]

2972. PYRtex_iso3_enzyme concentration (µmol)
   macromolecule b1377 (P77747) [outer membrane] + 47.52 fwd efficiency PYRtex_iso3_enzyme [cytosol] + 47.52 rev efficiency PYRtex_iso3_enzyme [cytosol] -> 0.377 compartment density for om [outer membrane] + 0.377 compartment density for cell [cell]
   Genes: ompN [b1377]

2973. QUIN2tex_iso2_enzyme concentration (µmol)
   3 macromolecule b0929 (P02931) [outer membrane] + 586.08 fwd efficiency QUIN2tex_iso2_enzyme [cytosol] + 586.08 rev efficiency QUIN2tex_iso2_enzyme [cytosol] -> 1.086 compartment density for om [outer membrane] + 1.086 compartment density for cell [cell]
   Genes: ompF [b0929]

2974. EAR180y_enzyme concentration (µmol)
   4 macromolecule b1288 (P0AEK4) [cytosol] + 84.0787 fwd efficiency EAR180y_enzyme [cytosol] -> 1.048 compartment density for c [cytosol] + 1.048 compartment density for cell [cell]
   Genes: fabI [b1288]

2975. AMPNTAT_enzyme concentration (µmol)
   macromolecule b4093 (P16691) [cytosol] + 3.8808 fwd efficiency AMPNTAT_enzyme [cytosol] -> 0.144 compartment density for c [cytosol] + 0.144 compartment density for cell [cell]
   Genes: phnO [b4093]

2976. BUTSO3tex_iso4_enzyme concentration (µmol)
   3 macromolecule b2215 (P06996) [outer membrane] + 435.6 fwd efficiency BUTSO3tex_iso4_enzyme [cytosol] + 435.6 rev efficiency BUTSO3tex_iso4_enzyme [cytosol] -> 1.101 compartment density for om [outer membrane] + 1.101 compartment density for cell [cell]
   Genes: ompC [b2215]

2977. NTP1_iso1_enzyme concentration (µmol)
   macromolecule b0650 (P77319) [cytosol] + 12.0384 fwd efficiency NTP1_iso1_enzyme [cytosol] -> 0.556 compartment density for c [cytosol] + 0.556 compartment density for cell [cell]
   Genes: hscC [b0650]

2978. ALDD2y_iso4_enzyme concentration (µmol)
   4 macromolecule b3588 (P37685) [cytosol] + 1848.02 fwd efficiency ALDD2y_iso4_enzyme [cytosol] -> 2.048 compartment density for c [cytosol] + 2.048 compartment density for cell [cell]
   Genes: aldB [b3588]

2979. LPLIPAL1G141pp_enzyme concentration (µmol)
   4 macromolecule b0494 (P0ADA1) [periplasm] + 589.375 fwd efficiency LPLIPAL1G141pp_enzyme [cytosol] -> 0.832 compartment density for p [periplasm] + 0.832 compartment density for cell [cell]
   Genes: tesA [b0494]

2980. FALDtex_iso2_enzyme concentration (µmol)
   3 macromolecule b0929 (P02931) [outer membrane] + 586.08 fwd efficiency FALDtex_iso2_enzyme [cytosol] + 586.08 rev efficiency FALDtex_iso2_enzyme [cytosol] -> 1.086 compartment density for om [outer membrane] + 1.086 compartment density for cell [cell]
   Genes: ompF [b0929]

2981. CRNt2rpp_enzyme concentration (µmol)
   2 macromolecule b4111 (P0C0L7) [inner membrane] + 15.84 fwd efficiency CRNt2rpp_enzyme [cytosol] + 15.84 rev efficiency CRNt2rpp_enzyme [cytosol] -> compartment density for im [inner membrane] + compartment density for cell [cell]
   Genes: proP [b4111]

2982. RPI_iso1_enzyme concentration (µmol)
   2 macromolecule b2914 (P0A7Z0) [cytosol] + 36.5052 fwd efficiency RPI_iso1_enzyme [cytosol] + 101.103 rev efficiency RPI_iso1_enzyme [cytosol] -> 0.438 compartment density for c [cytosol] + 0.438 compartment density for cell [cell]
   Genes: rpiA [b2914]

2983. TRPt2rpp_iso3_enzyme concentration (µmol)
   macromolecule b3709 (P23173) [inner membrane] + 15.84 fwd efficiency TRPt2rpp_iso3_enzyme [cytosol] + 15.84 rev efficiency TRPt2rpp_iso3_enzyme [cytosol] -> 0.415 compartment density for im [inner membrane] + 0.415 compartment density for cell [cell]
   Genes: tnaB [b3709]

2984. GLCURtex_iso2_enzyme concentration (µmol)
   3 macromolecule b0929 (P02931) [outer membrane] + 435.6 fwd efficiency GLCURtex_iso2_enzyme [cytosol] + 435.6 rev efficiency GLCURtex_iso2_enzyme [cytosol] -> 1.086 compartment density for om [outer membrane] + 1.086 compartment density for cell [cell]
   Genes: ompF [b0929]

2985. PPC_enzyme concentration (µmol)
   4 macromolecule b3956 (P00864) [cytosol] + 486.33 fwd efficiency PPC_enzyme [cytosol] -> 3.532 compartment density for c [cytosol] + 3.532 compartment density for cell [cell]
   Genes: ppc [b3956]

2986. DHAPT_enzyme concentration (µmol)
   2 macromolecule b1198 (P37349) [cytosol] + 2 macromolecule b1199 (P76014) [cytosol] + 2 macromolecule b1200 (P76015) [cytosol] + 9 macromolecule b2415 (P0AA04) [cytosol] + 4 macromolecule b2416 (P08839) [cytosol] + 72.2462 fwd efficiency DHAPT_enzyme [cytosol] -> 5.141 compartment density for c [cytosol] + 5.141 compartment density for cell [cell]
   Genes: dhaM [b1198] and dhaL [b1199] and dhaK [b1200] and ptsH [b2415] and ptsI [b2416]

2987. MTHFC_enzyme concentration (µmol)
   2 macromolecule b0529 (P24186) [cytosol] + 282.336 fwd efficiency MTHFC_enzyme [cytosol] + 254.102 rev efficiency MTHFC_enzyme [cytosol] -> 0.576 compartment density for c [cytosol] + 0.576 compartment density for cell [cell]
   Genes: folD [b0529]

2988. ACt4pp_enzyme concentration (µmol)
   2 macromolecule b4067 (P32705) [inner membrane] + 15.84 fwd efficiency ACt4pp_enzyme [cytosol] -> 1.098 compartment density for im [inner membrane] + 1.098 compartment density for cell [cell]
   Genes: actP [b4067]

2989. GDPtex_iso1_enzyme concentration (µmol)
   3 macromolecule b0241 (P02932) [outer membrane] + 110.88 fwd efficiency GDPtex_iso1_enzyme [cytosol] + 110.88 rev efficiency GDPtex_iso1_enzyme [cytosol] -> 1.053 compartment density for om [outer membrane] + 1.053 compartment density for cell [cell]
   Genes: phoE [b0241]

2990. DHNPA2r_enzyme concentration (µmol)
   8 macromolecule b3058 (P0AC16) [cytosol] + 43.8753 fwd efficiency DHNPA2r_enzyme [cytosol] + 39.4878 rev efficiency DHNPA2r_enzyme [cytosol] -> 0.976 compartment density for c [cytosol] + 0.976 compartment density for cell [cell]
   Genes: folB [b3058]

Subsystem: Transport